MegaModel for ASV00325;seqs=72251;samples=398 from 1 members (ModelSEED/MicrobiomeNotebooks): Citrate cycle (TCA cycle)
Organism: an organism or community that the file does not name
3 reactions and 1 gene.
The model file names no subsystems; reactions are grouped by the subsystem or pathway that their identifiers have in BiGG, VMH, KEGG or MetaCyc, so a group may be only a fragment of its pathway.

reaction | equation | compartment | EC | gene rule | PMID
isocitrate dehydrogenase NAD | Isocitrate + NAD+ ⇌ 2-Oxoglutarate + CO2 + NADH | cytosol | 1.1.1.41 | - | -
Isocitrate:NADP+ Oxidoreductase (Decarboxylating) Ec:1.1.1.42 | Isocitrate + NADP+ ⇌ oxalatosuccinate(3-) + H+ + NADPH | cytosol | 1.1.1.42 | ADH74_RS07755 | -
Oxalosuccinate:NADP+ Oxidoreductase (Decarboxylating) Ec:1.1.1.42 | oxalatosuccinate(3-) + H+ → 2-Oxoglutarate + CO2 | cytosol | 1.1.1.42 | ADH74_RS07755 | -